Pathway: Metabolic pathways - Neisseria musculi (part 3 of 6)
KEGG pathway nmus01100
Organism: Neisseria musculi (Prokaryotes > Bacteria > Betaproteobacteria > Neisseria)
Projected from a reference pathway through KEGG orthologs, so not all of it need apply to this organism.

[Proline biosynthesis, glutamate => proline (module M00015, complete in this genome)]
(4) (S)-1-Pyrroline-5-carboxylate <=> L-Proline. L-Proline + NADP+ <=> (S)-1-Pyrroline-5-carboxylate + NADPH + H+ (R01251, EC 1.5.1.2). Catalysed by pyrroline-5-carboxylate reductase: proC (H7A79_2237).

[UDP-Glc biosynthesis, Glc => UDP-Glc (module M00549, complete in this genome)]
(1) alpha-D-Glucose <=> alpha-D-Glucose 6-phosphate. ATP + alpha-D-Glucose <=> ADP + alpha-D-Glucose 6-phosphate (R01786, EC 2.7.1.2). Catalysed by glucokinase: glk (H7A79_0566).
(2) alpha-D-Glucose 6-phosphate <=> D-Glucose 1-phosphate. D-Glucose 1-phosphate <=> alpha-D-Glucose 6-phosphate (R00959, EC 5.4.2.2). Catalysed by phosphomannomutase / phosphoglucomutase: H7A79_0309.
(3) D-Glucose 1-phosphate <=> UDP-glucose. Reaction R00289 (galU), as in step 1 of module M00854.

[Betaine biosynthesis, choline => betaine (module M00555, complete in this genome)]
(1) Choline <=> Betaine aldehyde. Choline + Acceptor <=> Betaine aldehyde + Reduced acceptor (R01025, EC 1.1.99.1). Catalysed by choline dehydrogenase: betA (H7A79_1856).
(2) Betaine aldehyde <=> Betaine. Betaine aldehyde + NAD+ + H2O <=> Betaine + NADH + 2 H+ (R02565, EC 1.2.1.8). Catalysed by betaine-aldehyde dehydrogenase: betB (H7A79_1854). Alternatively: Betaine aldehyde + NADP+ + H2O <=> Betaine + NADPH + 2 H+ (R02566, EC 1.2.1.8). Catalysed by betaine-aldehyde dehydrogenase: betB.

[Phosphatidylethanolamine (PE) biosynthesis, PA => PS => PE (module M00093, complete in this genome)]
(1) Phosphatidate <=> CDP-diacylglycerol. CTP + Phosphatidate <=> Diphosphate + CDP-diacylglycerol (R01799, EC 2.7.7.41). Catalysed by phosphatidate cytidylyltransferase: H7A79_2344.
(2) CDP-diacylglycerol <=> Phosphatidylserine. CDP-diacylglycerol + L-Serine <=> CMP + Phosphatidylserine (R01800, EC 2.7.8.8). Catalysed by CDP-diacylglycerol---serine O-phosphatidyltransferase: pssA (H7A79_0848).
(3) Phosphatidylserine <=> Phosphatidylethanolamine. Phosphatidylserine <=> Phosphatidylethanolamine + CO2 (R02055, EC 4.1.1.65). Catalysed by phosphatidylserine decarboxylase: H7A79_0927.

[Arginine biosynthesis, ornithine => arginine (module M00844, complete in this genome)]
(1) Carbamoyl phosphate + L-Ornithine <=> L-Citrulline. Carbamoyl phosphate + L-Ornithine <=> Orthophosphate + L-Citrulline (R01398, EC 2.1.3.3). Catalysed by ornithine carbamoyltransferase: argF (H7A79_2465).
(2) L-Citrulline + L-Aspartate <=> N-(L-Arginino)succinate. ATP + L-Citrulline + L-Aspartate <=> AMP + Diphosphate + N-(L-Arginino)succinate (R01954, EC 6.3.4.5). Catalysed by argininosuccinate synthase: argG (H7A79_0605).
(3) N-(L-Arginino)succinate <=> L-Arginine + Fumarate. N-(L-Arginino)succinate <=> Fumarate + L-Arginine (R01086, EC 4.3.2.1). Catalysed by argininosuccinate lyase: argH (H7A79_1446).

[Cysteine biosynthesis, serine => cysteine (module M00021, complete in this genome)]
(1) L-Serine <=> O-Acetyl-L-serine. L-Serine + Acetyl-CoA <=> O-Acetyl-L-serine + CoA (R00586, EC 2.3.1.30). Catalysed by serine O-acetyltransferase: cysE (H7A79_2023).
(2) O-Acetyl-L-serine + Hydrogen sulfide <=> L-Cysteine. O-Acetyl-L-serine + Hydrogen sulfide <=> L-Cysteine + Acetate (R00897, EC 2.5.1.47). Catalysed by cysteine synthase: cysK (H7A79_0541).

[Glutathione biosynthesis, glutamate => glutathione (module M00118, complete in this genome)]
(1) L-Glutamate <=> gamma-L-Glutamyl-L-cysteine. ATP + L-Glutamate + L-Cysteine <=> ADP + Orthophosphate + gamma-L-Glutamyl-L-cysteine (R00894, EC 6.3.2.2). Catalysed by glutamate---cysteine ligase: gshA (H7A79_1223).
(2) gamma-L-Glutamyl-L-cysteine <=> Glutathione. ATP + gamma-L-Glutamyl-L-cysteine + Glycine <=> ADP + Orthophosphate + Glutathione (R00497, EC 6.3.2.3). Catalysed by glutathione synthase: gshB (H7A79_0161).

[Phosphate acetyltransferase-acetate kinase pathway, acetyl-CoA => acetate (module M00579, complete in this genome)]
(1) Acetyl-CoA <=> Acetyl phosphate. Acetyl-CoA + Orthophosphate <=> CoA + Acetyl phosphate (R00230, EC 2.3.1.8). Catalysed by phosphate acetyltransferase: pta (H7A79_1704).
(2) Acetyl phosphate <=> Acetate. ATP + Acetate <=> ADP + Acetyl phosphate (R00315, EC 2.7.2.1). Catalysed by acetate kinase: ackA (H7A79_1054).

[Proline degradation, proline => glutamate (module M00970, complete in this genome)]
(1) L-Proline <=> (S)-1-Pyrroline-5-carboxylate. L-Proline + Quinone <=> (S)-1-Pyrroline-5-carboxylate + Hydroquinone (R01253, EC 1.5.5.2). Catalysed by RHH-type transcriptional regulator, proline utilization regulon repressor / proline dehydrogenase / delta 1-pyrroline-5-carboxylate dehydrogenase: H7A79_1940.
(2) (S)-1-Pyrroline-5-carboxylate <=> L-Glutamate 5-semialdehyde. L-Glutamate 5-semialdehyde <=> (S)-1-Pyrroline-5-carboxylate + H2O (R03314). Non-enzymatic.
(3) L-Glutamate 5-semialdehyde <=> L-Glutamate. L-Glutamate 5-semialdehyde + NADP+ + H2O <=> L-Glutamate + NADPH + H+ (R13148, EC 1.2.1.88). Catalysed by RHH-type transcriptional regulator, proline utilization regulon repressor / proline dehydrogenase / delta 1-pyrroline-5-carboxylate dehydrogenase: H7A79_1940.

[UDP-ManNAcA biosynthesis, UDP-GlcNAc => UDP-ManNAcA (module M01014, complete in this genome)]
(1) UDP-N-acetyl-alpha-D-glucosamine <=> UDP-N-acetyl-D-mannosamine (R00420, EC 5.1.3.14). Catalysed by UDP-N-acetylglucosamine 2-epimerase (non-hydrolysing): H7A79_1831.
(2) UDP-N-acetyl-D-mannosamine <=> UDP-N-acetyl-D-mannosaminouronate. UDP-N-acetyl-D-mannosamine + 2 NAD+ + H2O <=> UDP-N-acetyl-D-mannosaminouronate + 2 NADH + 2 H+ (R03317, EC 1.1.1.336). Catalysed by UDP-N-acetyl-D-mannosaminuronic acid dehydrogenase: H7A79_1832.

[Reductive pentose phosphate cycle (Calvin cycle) (module M00165, partly present)]
(1) CO2 + D-Ribulose 1,5-bisphosphate <=> 3-Phospho-D-glycerate. Reaction R00024. No gene is listed for this step.
(2) 3-Phospho-D-glycerate <=> 3-Phospho-D-glyceroyl phosphate. Reaction R01512 (H7A79_2176), as in step 3 of module M00002.
(3) 3-Phospho-D-glyceroyl phosphate <=> D-Glyceraldehyde 3-phosphate. Reaction R01061 (gap), as in step 2 of module M00002.
(4) D-Glyceraldehyde 3-phosphate <=> Glycerone phosphate. Reaction R01015 (tpiA), as in step 1 of module M00002.
(5) D-Glyceraldehyde 3-phosphate + Glycerone phosphate <=> D-Fructose 1,6-bisphosphate. D-Fructose 1,6-bisphosphate <=> Glycerone phosphate + D-Glyceraldehyde 3-phosphate (R01068, EC 4.1.2.13). Catalysed by fructose-bisphosphate aldolase, class II: fba (H7A79_1851).
(6) D-Fructose 1,6-bisphosphate <=> D-Fructose 6-phosphate. D-Fructose 1,6-bisphosphate + H2O <=> D-Fructose 6-phosphate + Orthophosphate (R00762, EC 3.1.3.11). Catalysed by fructose-1,6-bisphosphatase I: H7A79_0299.
(7) D-Fructose 6-phosphate + D-Glyceraldehyde 3-phosphate <=> D-Erythrose 4-phosphate + D-Xylulose 5-phosphate. Reaction R01067 (tkt), as in step 8 of module M00004.
(8) D-Erythrose 4-phosphate + Glycerone phosphate <=> Sedoheptulose 1,7-bisphosphate. Sedoheptulose 1,7-bisphosphate <=> Glycerone phosphate + D-Erythrose 4-phosphate (R01829, EC 4.1.2.13). Catalysed by fructose-bisphosphate aldolase, class II: fba.
(9) From the product of step 7: D-Erythrose 4-phosphate + D-Fructose 6-phosphate <=> Sedoheptulose 7-phosphate + D-Glyceraldehyde 3-phosphate. Reaction R08575 (tal), as in step 7 of module M00004.
(10) From the product of step 8: Sedoheptulose 1,7-bisphosphate <=> Sedoheptulose 7-phosphate. Reaction R01845. No gene is listed for this step.
(11) Sedoheptulose 7-phosphate + D-Glyceraldehyde 3-phosphate <=> D-Ribose 5-phosphate + D-Xylulose 5-phosphate. Reaction R01641 (tkt), as in step 6 of module M00004.
(12) D-Ribose 5-phosphate <=> D-Ribulose 5-phosphate. Reaction R01056 (rpiA), as in step 5 of module M00004.
(13) From the product of step 11: D-Xylulose 5-phosphate <=> D-Ribulose 5-phosphate. Reaction R01529 (rpe), as in step 4 of module M00004.
(14) D-Ribulose 5-phosphate <=> D-Ribulose 1,5-bisphosphate. Reaction R01523. No gene is listed for this step.

[KDO2-lipid A biosynthesis, Raetz pathway, LpxL-LpxM type (module M00060, partly present)]
(1) UDP-N-acetyl-alpha-D-glucosamine <=> UDP-3-O-(3-hydroxytetradecanoyl)-N-acetylglucosamine. (3R)-3-Hydroxytetradecanoyl-[acyl-carrier protein] + UDP-N-acetyl-alpha-D-glucosamine <=> Acyl-carrier protein + UDP-3-O-(3-hydroxytetradecanoyl)-N-acetylglucosamine (R04567, EC 2.3.1.129). Catalysed by UDP-N-acetylglucosamine acyltransferase: lpxA (H7A79_2335).
(2) UDP-3-O-(3-hydroxytetradecanoyl)-N-acetylglucosamine <=> UDP-3-O-(3-hydroxytetradecanoyl)-D-glucosamine. UDP-3-O-(3-hydroxytetradecanoyl)-N-acetylglucosamine + H2O <=> UDP-3-O-(3-hydroxytetradecanoyl)-D-glucosamine + Acetate (R04587, EC 3.5.1.108). Catalysed by UDP-3-O-[3-hydroxymyristoyl] N-acetylglucosamine deacetylase: lpxC (H7A79_2212).
(3) UDP-3-O-(3-hydroxytetradecanoyl)-D-glucosamine <=> UDP-2,3-bis(3-hydroxytetradecanoyl)glucosamine. UDP-3-O-(3-hydroxytetradecanoyl)-D-glucosamine + (3R)-3-Hydroxytetradecanoyl-[acyl-carrier protein] <=> UDP-2,3-bis(3-hydroxytetradecanoyl)glucosamine + Acyl-carrier protein (R04550, EC 2.3.1.191). Catalysed by UDP-3-O-[3-hydroxymyristoyl] glucosamine N-acyltransferase: lpxD (H7A79_2337).
(4) UDP-2,3-bis(3-hydroxytetradecanoyl)glucosamine <=> Lipid X. UDP-2,3-bis(3-hydroxytetradecanoyl)glucosamine + H2O <=> UMP + Lipid X (R04549, EC 3.6.1.54). Catalysed by UDP-2,3-diacylglucosamine hydrolase: lpxH (H7A79_1562).
(5) UDP-2,3-bis(3-hydroxytetradecanoyl)glucosamine + Lipid X <=> Lipid A disaccharide. UDP-2,3-bis(3-hydroxytetradecanoyl)glucosamine + Lipid X <=> UDP + Lipid A disaccharide (R04606, EC 2.4.1.182). Catalysed by lipid-A-disaccharide synthase: lpxB (H7A79_2311).
(6) Lipid A disaccharide <=> 2,3,2'3'-Tetrakis(3-hydroxytetradecanoyl)-D-glucosaminyl-1,6-beta-D-glucosamine 1,4'-bisphosphate. ATP + Lipid A disaccharide <=> ADP + 2,3,2'3'-Tetrakis(3-hydroxytetradecanoyl)-D-glucosaminyl-1,6-beta-D-glucosamine 1,4'-bisphosphate (R04657, EC 2.7.1.130). Catalysed by tetraacyldisaccharide 4'-kinase: lpxK (H7A79_0463).
(7) 2,3,2'3'-Tetrakis(3-hydroxytetradecanoyl)-D-glucosaminyl-1,6-beta-D-glucosamine 1,4'-bisphosphate <=> 3-Deoxy-D-manno-octulosonyl-lipid IV(A). 2,3,2'3'-Tetrakis(3-hydroxytetradecanoyl)-D-glucosaminyl-1,6-beta-D-glucosamine 1,4'-bisphosphate + CMP-3-deoxy-D-manno-octulosonate <=> 3-Deoxy-D-manno-octulosonyl-lipid IV(A) + CMP (R04658, EC 2.4.99.12). Catalysed by 3-deoxy-D-manno-octulosonic-acid transferase: H7A79_2114.
(8) 3-Deoxy-D-manno-octulosonyl-lipid IV(A) <=> KDO2-lipid IVA. 3-Deoxy-D-manno-octulosonyl-lipid IV(A) + CMP-3-deoxy-D-manno-octulosonate <=> KDO2-lipid IVA + CMP (R05074, EC 2.4.99.13). Catalysed by 3-deoxy-D-manno-octulosonic-acid transferase: H7A79_2114.
(9) KDO2-lipid IVA <=> Lauroyl-KDO2-lipid IV(A). Dodecanoyl-[acyl-carrier protein] + KDO2-lipid IVA <=> Lauroyl-KDO2-lipid IV(A) + Acyl-carrier protein (R05146, EC 2.3.1.241). Catalysed by Kdo2-lipid IVA lauroyltransferase/acyltransferase: H7A79_1686, H7A79_1980.
(10) Lauroyl-KDO2-lipid IV(A) <=> KDO2-lipid A. Reaction R05075. No gene is listed for this step.

[Riboflavin biosynthesis, plants and bacteria, GTP => riboflavin/FMN/FAD (module M00125, partly present)]
(1) GTP <=> 2,5-Diamino-6-(5-phospho-D-ribosylamino)pyrimidin-4(3H)-one. GTP + 4 H2O <=> Formate + 2,5-Diamino-6-(5-phospho-D-ribosylamino)pyrimidin-4(3H)-one + 2 Orthophosphate (R00425, EC 3.5.4.25). Catalysed by GTP cyclohydrolase II: ribA (H7A79_0388); 3,4-dihydroxy 2-butanone 4-phosphate synthase / GTP cyclohydrolase II: ribB (H7A79_1324).
(2) 2,5-Diamino-6-(5-phospho-D-ribosylamino)pyrimidin-4(3H)-one <=> 5-Amino-6-(5'-phosphoribosylamino)uracil. 2,5-Diamino-6-(5-phospho-D-ribosylamino)pyrimidin-4(3H)-one + H2O <=> 5-Amino-6-(5'-phosphoribosylamino)uracil + Ammonia (R03459, EC 3.5.4.26). Catalysed by diaminohydroxyphosphoribosylaminopyrimidine deaminase / 5-amino-6-(5-phosphoribosylamino)uracil reductase: ribD (H7A79_1724).
(3) 5-Amino-6-(5'-phosphoribosylamino)uracil <=> 5-Amino-6-(5'-phospho-D-ribitylamino)uracil. 5-Amino-6-(5'-phospho-D-ribitylamino)uracil + NADP+ <=> 5-Amino-6-(5'-phosphoribosylamino)uracil + NADPH + H+ (R03458, EC 1.1.1.193). Catalysed by diaminohydroxyphosphoribosylaminopyrimidine deaminase / 5-amino-6-(5-phosphoribosylamino)uracil reductase: ribD.
(4) 5-Amino-6-(5'-phospho-D-ribitylamino)uracil <=> 5-Amino-6-(1-D-ribitylamino)uracil. Reaction R07280. No gene is listed for this step.
(5) New starting compound: D-Ribulose 5-phosphate <=> L-3,4-Dihydroxybutan-2-one 4-phosphate. D-Ribulose 5-phosphate <=> L-3,4-Dihydroxybutan-2-one 4-phosphate + Formate (R07281, EC 4.1.99.12). Catalysed by 3,4-dihydroxy 2-butanone 4-phosphate synthase / GTP cyclohydrolase II: ribB.
(6) 5-Amino-6-(1-D-ribitylamino)uracil + L-3,4-Dihydroxybutan-2-one 4-phosphate <=> 6,7-Dimethyl-8-(D-ribityl)lumazine. 5-Amino-6-(1-D-ribitylamino)uracil + L-3,4-Dihydroxybutan-2-one 4-phosphate <=> 6,7-Dimethyl-8-(D-ribityl)lumazine + 2 H2O + Orthophosphate (R04457, EC 2.5.1.78). Catalysed by 6,7-dimethyl-8-ribityllumazine synthase: ribH (H7A79_0854).
(7) 6,7-Dimethyl-8-(D-ribityl)lumazine <=> Riboflavin. 2 6,7-Dimethyl-8-(D-ribityl)lumazine <=> Riboflavin + 5-Amino-6-(1-D-ribitylamino)uracil (R00066, EC 2.5.1.9). Catalysed by riboflavin synthase: ribE (H7A79_0367).
(8) Riboflavin <=> FMN. ATP + Riboflavin <=> ADP + FMN (R00549, EC 2.7.1.26). Catalysed by riboflavin kinase / FMN adenylyltransferase: ribF (H7A79_2756).
(9) FMN <=> FAD. ATP + FMN <=> Diphosphate + FAD (R00161, EC 2.7.7.2). Catalysed by riboflavin kinase / FMN adenylyltransferase: ribF.

[C5 isoprenoid biosynthesis, non-mevalonate pathway (module M00096, partly present)]
(1) D-Glyceraldehyde 3-phosphate + Pyruvate <=> 1-Deoxy-D-xylulose 5-phosphate. Pyruvate + D-Glyceraldehyde 3-phosphate <=> 1-Deoxy-D-xylulose 5-phosphate + CO2 (R05636, EC 2.2.1.7). Catalysed by 1-deoxy-D-xylulose-5-phosphate synthase: dxs (H7A79_2046).
(2) 1-Deoxy-D-xylulose 5-phosphate <=> 2-C-Methyl-D-erythritol 4-phosphate. 2-C-Methyl-D-erythritol 4-phosphate + NADP+ <=> 1-Deoxy-D-xylulose 5-phosphate + NADPH + H+ (R05688, EC 1.1.1.267). Catalysed by 1-deoxy-D-xylulose-5-phosphate reductoisomerase: dxr (H7A79_2343).
(3) 2-C-Methyl-D-erythritol 4-phosphate <=> 4-(Cytidine 5'-diphospho)-2-C-methyl-D-erythritol. 2-C-Methyl-D-erythritol 4-phosphate + CTP <=> 4-(Cytidine 5'-diphospho)-2-C-methyl-D-erythritol + Diphosphate (R05633, EC 2.7.7.60). Catalysed by 2-C-methyl-D-erythritol 4-phosphate cytidylyltransferase: ispD (H7A79_1353).
(4) 4-(Cytidine 5'-diphospho)-2-C-methyl-D-erythritol <=> 2-Phospho-4-(cytidine 5'-diphospho)-2-C-methyl-D-erythritol. 4-(Cytidine 5'-diphospho)-2-C-methyl-D-erythritol + ATP <=> 2-Phospho-4-(cytidine 5'-diphospho)-2-C-methyl-D-erythritol + ADP (R05634, EC 2.7.1.148). Catalysed by 4-diphosphocytidyl-2-C-methyl-D-erythritol kinase: ispE (H7A79_1410).
(5) 2-Phospho-4-(cytidine 5'-diphospho)-2-C-methyl-D-erythritol <=> 2-C-Methyl-D-erythritol 2,4-cyclodiphosphate. 2-Phospho-4-(cytidine 5'-diphospho)-2-C-methyl-D-erythritol <=> 2-C-Methyl-D-erythritol 2,4-cyclodiphosphate + CMP (R05637, EC 4.6.1.12). Catalysed by 2-C-methyl-D-erythritol 2,4-cyclodiphosphate synthase: ispF (H7A79_1429).
(6) 2-C-Methyl-D-erythritol 2,4-cyclodiphosphate <=> 1-Hydroxy-2-methyl-2-butenyl 4-diphosphate. 2-C-Methyl-D-erythritol 2,4-cyclodiphosphate + 2 Reduced ferredoxin <=> 1-Hydroxy-2-methyl-2-butenyl 4-diphosphate + H2O + 2 Oxidized ferredoxin (R08689, EC 1.17.7.1). Catalysed by (E)-4-hydroxy-3-methylbut-2-enyl-diphosphate synthase: ispG (H7A79_0880). Alternatively: 1-Hydroxy-2-methyl-2-butenyl 4-diphosphate + H2O + Oxidized flavodoxin <=> 2-C-Methyl-D-erythritol 2,4-cyclodiphosphate + Reduced flavodoxin (R10859, EC 1.17.7.3). Catalysed by (E)-4-hydroxy-3-methylbut-2-enyl-diphosphate synthase: ispG.
(7) 1-Hydroxy-2-methyl-2-butenyl 4-diphosphate <=> Isopentenyl diphosphate. 1-Hydroxy-2-methyl-2-butenyl 4-diphosphate + 2 Reduced ferredoxin + 2 H+ <=> Isopentenyl diphosphate + 2 Oxidized ferredoxin + H2O (R05884, EC 1.17.7.4). Catalysed by 4-hydroxy-3-methylbut-2-en-1-yl diphosphate reductase: ispH (H7A79_1368).
(8) Isopentenyl diphosphate <=> Dimethylallyl diphosphate. Reaction R01123. No gene is listed for this step.

[Reductive citrate cycle (Arnon-Buchanan cycle) (module M00173, partly present)]
(1) Acetyl-CoA <=> Pyruvate. Reaction R01196 or R10866. No gene is listed for this step.
(2) Pyruvate <=> Phosphoenolpyruvate. ATP + Pyruvate + H2O <=> AMP + Phosphoenolpyruvate + Orthophosphate (R00199, EC 2.7.9.2). Catalysed by pyruvate, water dikinase: ppsA (H7A79_1674).
(3) Phosphoenolpyruvate <=> Oxaloacetate. Orthophosphate + Oxaloacetate <=> H2O + Phosphoenolpyruvate + CO2 (R00345, EC 4.1.1.31). Catalysed by phosphoenolpyruvate carboxylase: H7A79_1535.
(4) Oxaloacetate <=> (S)-Malate. Reaction R00342 (H7A79_0544), as in step 10 of module M00009.
(5) (S)-Malate <=> Fumarate. Reaction R01082 (H7A79_2610, fumC), as in step 9 of module M00009.
(6) Fumarate <=> Succinate. Reaction R02164 (sdhA, H7A79_0548, sdhC, sdhD, frdA, H7A79_0115, H7A79_0116, H7A79_0117), as in step 8 of module M00009.
(7) Succinate <=> Succinyl-CoA. Reaction R00405. No gene is listed for this step.
(8) Succinyl-CoA <=> 2-Oxoglutarate. Reaction R01197. No gene is listed for this step.
(9) 2-Oxoglutarate <=> Isocitrate. Reaction R00267 (icd), as in step 3 of module M00009.
(10) Isocitrate <=> cis-Aconitate. Reaction R01900 (acnB), as in step 2 of module M00009.
(11) cis-Aconitate <=> Citrate. Reaction R01325 (acnB), as in step 2 of module M00009.
(12) Citrate <=> (3S)-Citryl-CoA. Reaction R01322. No gene is listed for this step.
(13) (3S)-Citryl-CoA <=> Oxaloacetate + Acetyl-CoA. Reaction R00354. No gene is listed for this step.

[Ubiquinone biosynthesis, prokaryotes, chorismate (+ polyprenyl-PP) => ubiquinol (module M00117, partly present)]
(1) Chorismate <=> 4-Hydroxybenzoate. 4-Hydroxybenzoate + Pyruvate <=> Chorismate (R01302, EC 4.1.3.40). Catalysed by chorismate lyase: H7A79_1546.
(2) 4-Hydroxybenzoate + all-trans-Polyprenyl diphosphate <=> 4-Hydroxy-3-polyprenylbenzoate. all-trans-Polyprenyl diphosphate + 4-Hydroxybenzoate <=> 4-Hydroxy-3-polyprenylbenzoate + Diphosphate (R05000, EC 2.5.1.39). Catalysed by 4-hydroxybenzoate polyprenyltransferase: ubiA (H7A79_1547).
(3) 4-Hydroxy-3-polyprenylbenzoate <=> 2-Polyprenylphenol. 2-Polyprenylphenol + CO2 <=> 4-Hydroxy-3-polyprenylbenzoate (R04985, EC 4.1.1.98). Catalysed by 4-hydroxy-3-polyprenylbenzoate decarboxylase: ubiD (H7A79_2413); flavin prenyltransferase: H7A79_0424.
(4) 2-Polyprenylphenol <=> 2-Polyprenyl-6-hydroxyphenol. 2-Polyprenylphenol + NADPH + H+ + Oxygen <=> 2-Polyprenyl-6-hydroxyphenol + NADP+ + H2O (R08768, EC 1.14.13.240). Catalysed by 2-polyprenylphenol 6-hydroxylase: H7A79_2366.
(5) 2-Polyprenyl-6-hydroxyphenol <=> 2-Polyprenyl-6-methoxyphenol. 2-Polyprenyl-6-hydroxyphenol + S-Adenosyl-L-methionine <=> 2-Polyprenyl-6-methoxyphenol + S-Adenosyl-L-homocysteine (R08769, EC 2.1.1.222). Catalysed by 2-polyprenyl-6-hydroxyphenyl methylase / 3-demethylubiquinone-9 3-methyltransferase: ubiG (H7A79_2441).
(6) 2-Polyprenyl-6-methoxyphenol <=> 2-Methoxy-6-all-trans-polyprenyl-1,4-benzoquinol. Reaction R12658. No gene is listed for this step.
(7) 2-Methoxy-6-all-trans-polyprenyl-1,4-benzoquinol <=> 5-Methoxy-2-methyl-3-(all-trans-polyprenyl)benzene-1,4-diol. S-Adenosyl-L-methionine + 2-Methoxy-6-all-trans-polyprenyl-1,4-benzoquinol <=> S-Adenosyl-L-homocysteine + 5-Methoxy-2-methyl-3-(all-trans-polyprenyl)benzene-1,4-diol (R09737, EC 2.1.1.201). Catalysed by demethylmenaquinone methyltransferase / 2-methoxy-6-polyprenyl-1,4-benzoquinol methylase: H7A79_0933.
(8) 5-Methoxy-2-methyl-3-(all-trans-polyprenyl)benzene-1,4-diol <=> 3-Demethylubiquinol. Reaction R12067. No gene is listed for this step.
(9) 3-Demethylubiquinol <=> Ubiquinol. S-Adenosyl-L-methionine + 3-Demethylubiquinol <=> S-Adenosyl-L-homocysteine + Ubiquinol (R12657, EC 2.1.1.64). Catalysed by 2-polyprenyl-6-hydroxyphenyl methylase / 3-demethylubiquinone-9 3-methyltransferase: ubiG.

[Methionine biosynthesis, aspartate => homoserine => methionine (module M00017, partly present)]
(1) L-Aspartate <=> 4-Phospho-L-aspartate. Reaction R00480 (H7A79_0696), as in step 1 of module M00016.
(2) 4-Phospho-L-aspartate <=> L-Aspartate 4-semialdehyde. Reaction R02291 (asd), as in step 2 of module M00016.
(3) L-Aspartate 4-semialdehyde <=> L-Homoserine. Reaction R01773 (H7A79_0291), as in step 3 of module M00018. Alternatively: Reaction R01775 (H7A79_0291), as in step 3 of module M00018.
(4) L-Homoserine <=> O-Succinyl-L-homoserine. Succinyl-CoA + L-Homoserine <=> CoA + O-Succinyl-L-homoserine (R01777, EC 2.3.1.46). Catalysed by homoserine O-acetyltransferase/O-succinyltransferase: metX (H7A79_1479).
(5) O-Succinyl-L-homoserine <=> L-Cystathionine. Reaction R03260. No gene is listed for this step.
(6) From the product of step 3: L-Homoserine <=> O-Phospho-L-homoserine. Reaction R01771 (thrB), as in step 4 of module M00018.
(7) O-Phospho-L-homoserine <=> L-Cystathionine. Reaction R13363. No gene is listed for this step.
(8) L-Cystathionine <=> L-Homocysteine. Reaction R01286. No gene is listed for this step.
(9) L-Homocysteine <=> L-Methionine. 5-Methyltetrahydropteroyltri-L-glutamate + L-Homocysteine <=> Tetrahydropteroyltri-L-glutamate + L-Methionine (R04405, EC 2.1.1.14). Catalysed by 5-methyltetrahydropteroyltriglutamate--homocysteine methyltransferase: metE (H7A79_1954).

[Formaldehyde assimilation, serine pathway (module M00346, partly present)]
(1) Glycine <=> L-Serine. Reaction R00945 (H7A79_0107), as in step 1 of module M00140.
(2) L-Serine <=> Hydroxypyruvate. Reaction R00588. No gene is listed for this step.
(3) Hydroxypyruvate <=> D-Glycerate. D-Glycerate + NAD+ <=> Hydroxypyruvate + NADH + H+ (R01388, EC 1.1.1.29). Catalysed by glycerate dehydrogenase: H7A79_2128.
(4) D-Glycerate <=> 2-Phospho-D-glycerate. D-Glycerate + ATP <=> 2-Phospho-D-glycerate + ADP (R08572, EC 2.7.1.165). Catalysed by glycerate 2-kinase: H7A79_2525.
(5) 2-Phospho-D-glycerate <=> Phosphoenolpyruvate. Reaction R00658 (eno), as in step 5 of module M00002.
(6) Phosphoenolpyruvate <=> Oxaloacetate. Reaction R00345 (H7A79_1535), as in step 3 of module M00173.
(7) Oxaloacetate <=> (S)-Malate. Reaction R00342 (H7A79_0544), as in step 10 of module M00009.
(8) (S)-Malate <=> L-Malyl-CoA. Reaction R01256. No gene is listed for this step.
(9) L-Malyl-CoA <=> Glyoxylate. Reaction R00473. No gene is listed for this step.
(10) Glyoxylate <=> Glycine. Reaction R00588. No gene is listed for this step.

[Pyridoxal phosphate biosynthesis, erythrose-4P => pyridoxal-P (module M00124, partly present)]
(1) D-Erythrose 4-phosphate <=> 4-Phospho-D-erythronate. Reaction R01825. No gene is listed for this step.
(2) 4-Phospho-D-erythronate <=> 2-Oxo-3-hydroxy-4-phosphobutanoate. Reaction R04210. No gene is listed for this step.
(3) 2-Oxo-3-hydroxy-4-phosphobutanoate <=> O-Phospho-4-hydroxy-L-threonine. O-Phospho-4-hydroxy-L-threonine + 2-Oxoglutarate <=> 2-Oxo-3-hydroxy-4-phosphobutanoate + L-Glutamate (R05085, EC 2.6.1.52). Catalysed by phosphoserine aminotransferase: serC (H7A79_1548).
(4) O-Phospho-4-hydroxy-L-threonine <=> 2-Amino-3-oxo-4-phosphonooxybutyrate. O-Phospho-4-hydroxy-L-threonine + NAD+ <=> 2-Amino-3-oxo-4-phosphonooxybutyrate + NADH + H+ (R05681, EC 1.1.1.262). Catalysed by 4-hydroxythreonine-4-phosphate dehydrogenase: pdxA (H7A79_1748).
(5) 2-Amino-3-oxo-4-phosphonooxybutyrate <=> 3-Amino-2-oxopropyl phosphate. 2-Amino-3-oxo-4-phosphonooxybutyrate <=> 3-Amino-2-oxopropyl phosphate + CO2 (R07406, EC 1.1.1.262). Catalysed by 4-hydroxythreonine-4-phosphate dehydrogenase: pdxA.
(6) 3-Amino-2-oxopropyl phosphate <=> Pyridoxine phosphate. 3-Amino-2-oxopropyl phosphate + 1-Deoxy-D-xylulose 5-phosphate <=> Pyridoxine phosphate + Orthophosphate + 2 H2O (R05838, EC 2.6.99.2). Catalysed by pyridoxine 5-phosphate synthase: pdxJ (H7A79_0360).
(7) Pyridoxine phosphate <=> Pyridoxal phosphate. Pyridoxine phosphate + Oxygen <=> Hydrogen peroxide + Pyridoxal phosphate (R00278, EC 1.4.3.5). Catalysed by pyridoxamine 5'-phosphate oxidase: pdxH (H7A79_1195).

[Pantothenate biosynthesis, valine/L-aspartate => pantothenate (module M00119, partly present)]
(1) L-Valine <=> 3-Methyl-2-oxobutanoic acid. Reaction R01214 (ilvE), as in step 5 of module M00019.
(2) 3-Methyl-2-oxobutanoic acid <=> 2-Dehydropantoate. 5,10-Methylenetetrahydrofolate + 3-Methyl-2-oxobutanoic acid + H2O <=> Tetrahydrofolate + 2-Dehydropantoate (R01226, EC 2.1.2.11). Catalysed by 3-methyl-2-oxobutanoate hydroxymethyltransferase: panB (H7A79_0293).
(3) 2-Dehydropantoate <=> (R)-Pantoate. Reaction R02472. No gene is listed for this step.
(4) New starting compound: L-Aspartate <=> beta-Alanine. L-Aspartate <=> beta-Alanine + CO2 (R00489, EC 4.1.1.11). Catalysed by aspartate 1-decarboxylase: panD (H7A79_2522).
(5) (R)-Pantoate + beta-Alanine <=> Pantothenate. ATP + (R)-Pantoate + beta-Alanine <=> AMP + Diphosphate + Pantothenate (R02473, EC 6.3.2.1). Catalysed by pantoate--beta-alanine ligase: panC (H7A79_0294).

[Denitrification, nitrate => nitrogen (module M00529, partly present)]
(1) Nitrate <=> Nitrite. Reaction R00798. No gene is listed for this step.
(2) Nitrite <=> Nitric oxide. Nitric oxide + H2O + Ferricytochrome c <=> Nitrite + Ferrocytochrome c + H+ (R00783, EC 1.7.2.1). Catalysed by nitrite reductase (NO-forming): nirK (H7A79_0120). Alternatively: Nitric oxide + H2O + Oxidized azurin <=> Nitrite + Reduced azurin + H+ (R00785, EC 1.7.2.1). Catalysed by nitrite reductase (NO-forming): nirK.
(3) Nitric oxide <=> Nitrous oxide. 2 Nitric oxide + 2 Ferrocytochrome c + 2 H+ <=> Nitrous oxide + 2 Ferricytochrome c + H2O (R00294, EC 1.7.2.5). Catalysed by nitric oxide reductase subunit B: H7A79_0121.
(4) Nitrous oxide <=> Nitrogen. Nitrogen + 2 Ferricytochrome c + H2O <=> Nitrous oxide + 2 Ferrocytochrome c + 2 H+ (R02804, EC 1.7.2.4). Catalysed by nitrous-oxide reductase: nosZ (H7A79_0081).

[Adenine ribonucleotide degradation, AMP => Urate (module M00958, partly present)]
(1) AMP <=> IMP. Reaction R00181. No gene is listed for this step.
(2) IMP <=> Inosine. IMP + H2O <=> Inosine + Orthophosphate (R01126, EC 3.1.3.5). Catalysed by 5'/3'-nucleotidase: surE (H7A79_2370).
(3) From the substrate of step 1: AMP <=> Adenosine. AMP + H2O <=> Adenosine + Orthophosphate (R00183, EC 3.1.3.5). Catalysed by 5'/3'-nucleotidase: surE.
(4) Adenosine <=> Inosine. Adenosine + H2O <=> Inosine + Ammonia (R01560, EC 3.5.4.4). Catalysed by purine-nucleoside/S-methyl-5'-thioadenosine phosphorylase / adenosine deaminase: H7A79_0528.
(5) Inosine <=> Hypoxanthine. Inosine + Orthophosphate <=> Hypoxanthine + alpha-D-Ribose 1-phosphate (R01863, EC 2.4.2.1). Catalysed by purine-nucleoside/S-methyl-5'-thioadenosine phosphorylase / adenosine deaminase: H7A79_0528.
(6) Hypoxanthine <=> Xanthine. Reaction R01768 or R01769. No gene is listed for this step.
(7) Xanthine <=> Urate. Reaction R02103 or R02107. No gene is listed for this step.

[UDP-ManNAc3NAcA biosynthesis, UDP-GlcNAc => UDP-ManNAc3NAcA (module M01035, partly present)]
(1) UDP-N-acetyl-alpha-D-glucosamine <=> UDP-N-acetyl-2-amino-2-deoxy-D-glucuronate. UDP-N-acetyl-alpha-D-glucosamine + 2 NAD+ + H2O <=> UDP-N-acetyl-2-amino-2-deoxy-D-glucuronate + 2 NADH + 2 H+ (R00421, EC 1.1.1.136). Catalysed by UDP-N-acetyl-D-glucosamine dehydrogenase: wbpA (H7A79_1725).
(2) UDP-N-acetyl-2-amino-2-deoxy-D-glucuronate <=> UDP-2-acetamido-2-deoxy-alpha-D-ribo-hex-3-uluronate. UDP-N-acetyl-2-amino-2-deoxy-D-glucuronate + NAD+ <=> UDP-2-acetamido-2-deoxy-alpha-D-ribo-hex-3-uluronate + NADH + H+ (R10140, EC 1.1.1.335). Catalysed by UDP-N-acetyl-2-amino-2-deoxyglucuronate dehydrogenase: H7A79_1726.
(3) UDP-2-acetamido-2-deoxy-alpha-D-ribo-hex-3-uluronate <=> UDP-2-acetamido-3-amino-2,3-dideoxy-alpha-D-glucuronate. UDP-2-acetamido-2-deoxy-alpha-D-ribo-hex-3-uluronate + L-Glutamate <=> UDP-2-acetamido-3-amino-2,3-dideoxy-alpha-D-glucuronate + 2-Oxoglutarate (R10141, EC 2.6.1.98). Catalysed by UDP-2-acetamido-2-deoxy-ribo-hexuluronate aminotransferase: wbpE (H7A79_1729).
(4) UDP-2-acetamido-3-amino-2,3-dideoxy-alpha-D-glucuronate <=> UDP-2,3-diacetamido-2,3-dideoxy-alpha-D-glucuronate. Acetyl-CoA + UDP-2-acetamido-3-amino-2,3-dideoxy-alpha-D-glucuronate <=> CoA + UDP-2,3-diacetamido-2,3-dideoxy-alpha-D-glucuronate (R10100, EC 2.3.1.201). Catalysed by UDP-2-acetamido-3-amino-2,3-dideoxy-glucuronate N-acetyltransferase: H7A79_1728.
(5) UDP-2,3-diacetamido-2,3-dideoxy-alpha-D-glucuronate <=> UDP-2,3-diacetamido-2,3-dideoxy-alpha-D-mannuronate. Reaction R09600. No gene is listed for this step.

[Ornithine biosynthesis, glutamate => ornithine (module M00028, partly present)]
(1) L-Glutamate <=> N-Acetyl-L-glutamate. Acetyl-CoA + L-Glutamate <=> CoA + N-Acetyl-L-glutamate (R00259, EC 2.3.1.1). Catalysed by glutamate N-acetyltransferase / amino-acid N-acetyltransferase: H7A79_0269.
(2) N-Acetyl-L-glutamate <=> N-Acetyl-L-glutamate 5-phosphate. ATP + N-Acetyl-L-glutamate <=> ADP + N-Acetyl-L-glutamate 5-phosphate (R02649, EC 2.7.2.8). Catalysed by acetylglutamate kinase: H7A79_0701.
(3) N-Acetyl-L-glutamate 5-phosphate <=> N-Acetyl-L-glutamate 5-semialdehyde. Reaction R03443. No gene is listed for this step.
(4) N-Acetyl-L-glutamate 5-semialdehyde <=> N-Acetylornithine. Reaction R02283. No gene is listed for this step.
(5) N-Acetylornithine <=> L-Ornithine. N-Acetylornithine + L-Glutamate <=> L-Ornithine + N-Acetyl-L-glutamate (R02282, EC 2.3.1.35). Catalysed by glutamate N-acetyltransferase / amino-acid N-acetyltransferase: H7A79_0269.

[Polyamine biosynthesis, arginine => agmatine => putrescine => spermidine (module M00133, partly present)]
(1) L-Arginine <=> Agmatine. L-Arginine <=> Agmatine + CO2 (R00566, EC 4.1.1.19). Catalysed by arginine decarboxylase: speA (H7A79_0592).
(2) Agmatine <=> Putrescine. Agmatine + H2O <=> Putrescine + Urea (R01157, EC 3.5.3.11). Catalysed by agmatinase: speB (H7A79_1449).
(3) New starting compound: S-Adenosyl-L-methionine <=> S-Adenosylmethioninamine. Reaction R00178. No gene is listed for this step.
(4) S-Adenosylmethioninamine + Putrescine <=> Spermidine. S-Adenosylmethioninamine + Putrescine <=> 5'-Methylthioadenosine + Spermidine (R01920, EC 2.5.1.16). Catalysed by spermidine synthase: H7A79_0534.

[Biotin biosynthesis, pimeloyl-ACP/CoA => biotin (module M00123, partly present)]
(1) Pimeloyl-[acyl-carrier protein] <=> 8-Amino-7-oxononanoate. Reaction R10124. No gene is listed for this step.
(2) New starting compound: Pimeloyl-CoA <=> 8-Amino-7-oxononanoate. Reaction R03210. No gene is listed for this step.
(3) 8-Amino-7-oxononanoate <=> 7,8-Diaminononanoate. S-Adenosyl-L-methionine + 8-Amino-7-oxononanoate <=> S-Adenosyl-4-methylthio-2-oxobutanoate + 7,8-Diaminononanoate (R03231, EC 2.6.1.62). Catalysed by adenosylmethionine---8-amino-7-oxononanoate aminotransferase: bioA (H7A79_1678).
(4) 7,8-Diaminononanoate <=> Dethiobiotin. ATP + 7,8-Diaminononanoate + CO2 <=> ADP + Orthophosphate + Dethiobiotin (R03182, EC 6.3.3.3). Catalysed by dethiobiotin synthetase: bioD (H7A79_2398).
(5) Dethiobiotin <=> Biotin. Dethiobiotin + Sulfur donor + 2 S-Adenosyl-L-methionine + 2 e- + 2 H+ <=> Biotin + 2 L-Methionine + 2 5'-Deoxyadenosine (R01078, EC 2.8.1.6). Catalysed by biotin synthase: bioB (H7A79_2036).

[Isoleucine biosynthesis, pyruvate => 2-oxobutanoate (module M00535, partly present)]
(1) Pyruvate <=> (R)-2-Methylmalate. Reaction R07399. No gene is listed for this step.
(2) (R)-2-Methylmalate <=> 2-Methylmaleate. (R)-2-Methylmalate <=> 2-Methylmaleate + H2O (R03896, EC 4.2.1.35). Catalysed by 3-isopropylmalate/(R)-2-methylmalate dehydratase large subunit: leuC; 3-isopropylmalate/(R)-2-methylmalate dehydratase small subunit: leuD.
(3) 2-Methylmaleate <=> D-erythro-3-Methylmalate. 2-Methylmaleate + H2O <=> D-erythro-3-Methylmalate (R03898, EC 4.2.1.35). Catalysed by 3-isopropylmalate/(R)-2-methylmalate dehydratase large subunit: leuC; 3-isopropylmalate/(R)-2-methylmalate dehydratase small subunit: leuD.
(4) D-erythro-3-Methylmalate <=> 2-Oxobutanoate. 2-Oxobutanoate + CO2 + NADH + H+ <=> D-erythro-3-Methylmalate + NAD+ (R00994, EC 1.1.1.85). Catalysed by 3-isopropylmalate dehydrogenase: leuB.

[Cysteine biosynthesis, methionine => cysteine (module M00609, partly present)]
(1) L-Methionine <=> S-Adenosyl-L-methionine. Orthophosphate + Diphosphate + S-Adenosyl-L-methionine <=> ATP + L-Methionine + H2O (R00177, EC 2.5.1.6). Catalysed by S-adenosylmethionine synthetase: metK (H7A79_1687).
(2) S-Adenosyl-L-methionine <=> S-Adenosyl-L-homocysteine. Reaction R10404. No gene is listed for this step.
(3) S-Adenosyl-L-homocysteine <=> S-Ribosyl-L-homocysteine. S-Adenosyl-L-homocysteine + H2O <=> S-Ribosyl-L-homocysteine + Adenine (R00194, EC 3.2.2.9). Catalysed by adenosylhomocysteine nucleosidase: mtnN (H7A79_1359).
(4) S-Ribosyl-L-homocysteine <=> L-Homocysteine. S-Ribosyl-L-homocysteine <=> (S)-4,5-Dihydroxypentane-2,3-dione + L-Homocysteine (R01291, EC 4.4.1.21). Catalysed by S-ribosylhomocysteine lyase: H7A79_1956.
(5) L-Homocysteine <=> L-Cystathionine. Reaction R10305. No gene is listed for this step.
(6) L-Cystathionine <=> L-Cysteine. Reaction R01001. No gene is listed for this step.

[Serine biosynthesis, glycerate-3P => serine (module M00020, partly present)]
(1) 3-Phospho-D-glycerate <=> 3-Phosphonooxypyruvate. Reaction R01513. No gene is listed for this step.
(2) 3-Phosphonooxypyruvate <=> O-Phospho-L-serine. O-Phospho-L-serine + 2-Oxoglutarate <=> 3-Phosphonooxypyruvate + L-Glutamate (R04173, EC 2.6.1.52). Catalysed by phosphoserine aminotransferase: serC.
(3) O-Phospho-L-serine <=> L-Serine. O-Phospho-L-serine + H2O <=> L-Serine + Orthophosphate (R00582, EC 3.1.3.3). Catalysed by phosphoserine phosphatase: serB (H7A79_0559).

[C10-C20 isoprenoid biosynthesis, bacteria (module M00364, partly present)]
(1) Dimethylallyl diphosphate + Isopentenyl diphosphate <=> Geranyl diphosphate. Dimethylallyl diphosphate + Isopentenyl diphosphate <=> Diphosphate + Geranyl diphosphate (R01658, EC 2.5.1.1). Catalysed by farnesyl diphosphate synthase: H7A79_2160.
(2) Geranyl diphosphate + Isopentenyl diphosphate <=> trans,trans-Farnesyl diphosphate. Geranyl diphosphate + Isopentenyl diphosphate <=> Diphosphate + trans,trans-Farnesyl diphosphate (R02003, EC 2.5.1.10). Catalysed by farnesyl diphosphate synthase: H7A79_2160.
(3) trans,trans-Farnesyl diphosphate + Isopentenyl diphosphate <=> Geranylgeranyl diphosphate. Reaction R02061. No gene is listed for this step.

[Glycogen degradation, glycogen => glucose-6P (module M00855, partly present)]
(1) Starch <=> D-Glucose 1-phosphate. Starch + Orthophosphate <=> Amylose + D-Glucose 1-phosphate (R02111, EC 2.4.1.1). Catalysed by glycogen phosphorylase: glgP (H7A79_1432); glycogen debranching enzyme: glgX (H7A79_1435).
